AGORA2 Salmonella enterica subsp enterica serovar Enteritidis str 648898 4 5: Tryptophan metabolism
Organism: Salmonella enterica subsp enterica serovar Enteritidis str 648898 4 5
16 reactions and 28 genes.

1. 5-Hydroxy-L-Tryptophan Decarboxy-Lyase (5HLTDL), EC 4.1.1.28
   5-hydroxy-L-tryptophan + H+ => CO2 + Serotonin  (cytosol)
   Genes: SEEE9845_RS27605 or WP_001005548.1

2. 5-Hydroxykynurenamine Decarboxy-Lyase (5HXKYNDCL), EC 4.1.1.28
   5-hydroxykynurenine + H+ => 5-Hydroxykynurenamine + CO2  (cytosol)
   Genes: SEEE9845_RS27605 or WP_001005548.1

3. Acetyl Coenzyme A C-Acetyltransferase (ACACT1r), EC 2.3.1.9
   2 Acetyl-CoA <=> Acetoacetyl-CoA + CoA  (cytosol)
   Genes: (WP_001248128.1 or SEEE9845_RS34170 or SEEE9845_RS39760 or WP_000438783.1) or (SEEE9845_RS34170 or WP_000665980.1 or SEEE9845_RS39760 or SEEE9845_RS36550)

4. anthranilate synthase (ANS), EC 4.1.3.27
   chorismate + L-glutamine => anthranilate + L-glutamate + H+ + Pyruvate  (cytosol)
   Genes: 984220.3.2104_1.peg or 984220.3.2105_2_5.peg

5. anthranilate phosphoribosyltransferase (ANPRT), EC 2.4.2.18
   anthranilate + 5-Phospho-alpha-D-ribose 1-diphosphate => Diphosphate + N-(5-Phospho-D-ribosyl)anthranilate  (cytosol)
   Genes: 984220.3.2105_2_5.peg

6. phosphoribosylanthranilate isomerase (PRAI), EC 5.3.1.24
   N-(5-Phospho-D-ribosyl)anthranilate <=> 1-(2-Carboxyphenylamino)-1-deoxy-D-ribulose 5-phosphate  (cytosol)
   Genes: 984220.3.2106_9_6.peg

7. indole-3-glycerol-phosphate synthase (IGPS), EC 4.1.1.48
   1-(2-Carboxyphenylamino)-1-deoxy-D-ribulose 5-phosphate + H+ => C-(3-Indolyl)-glycerol 3-phosphate + CO2 + H2O  (cytosol)
   Genes: 984220.3.2106_9_6.peg

8. tryptophan synthase (indoleglycerol phosphate) (TRPS1), EC 4.2.1.20
   C-(3-Indolyl)-glycerol 3-phosphate + L-serine => Glyceraldehyde 3-phosphate + H2O + L-tryptophan  (cytosol)
   Genes: 984220.3.2107_11.peg or 984220.3.2108_10.peg

9. (1S,2R)-1-C-(indol-3-yl)glycerol 3-phosphate (TRPS3r), EC 4.2.1.20
   C-(3-Indolyl)-glycerol 3-phosphate <=> Glyceraldehyde 3-phosphate + Indole  (cytosol)
   Genes: (SEEE9845_RS34480 and SEEE9845_RS34485) or SEEE9845_RS41495

10. tryptophan synthase (indole) (TRPS2), EC 4.2.1.122, 4.2.1.20
   Indole + L-serine => H2O + L-tryptophan  (cytosol)
   Genes: (SEEE9845_RS34480 and SEEE9845_RS34485) or SEEE9845_RS41495

11. L-Tryptophan Decarboxy-Lyase (LTDCL), EC 4.1.1.28
   H+ + L-tryptophan => CO2 + Tryptamine  (cytosol)
   Genes: SEEE9845_RS27605 or WP_001005548.1

12. anthranilate synthase 2 (ANS2), EC 4.1.3.27
   chorismate + Ammonium => anthranilate + H2O + H+ + Pyruvate  (cytosol)
   Genes: (SEEE9845_RS34470 and SEEE9845_RS34465) or (SEEE9845_RS41515 or WP_000052230.1)

13. 5-(2-Formylethyl)-4,6-dihydroxypicolinate: NADP+ Oxidoreductase (FEDHPNTOR)
   5-(beta-Formylethyl)-4,6-dihydroxypicolinate + H2O + NADP+ <=> 5-(beta-Carboxyethyl)-4,6-dihydroxypicolinate + 2 H+ + NADPH  (cytosol)
   Genes: SEEE9845_RS45330 or WP_001289141.1 or WP_000799940.1

14. 5-(2-Formylethyl)-4,6-dihydroxypicolinate: NAD+ Oxidoreductase (FEDHPOR)
   5-(beta-Formylethyl)-4,6-dihydroxypicolinate + H2O + NAD+ <=> 5-(beta-Carboxyethyl)-4,6-dihydroxypicolinate + 2 H+ + NADH  (cytosol)
   Genes: SEEE9845_RS45330 or WP_000799940.1 or WP_001289141.1

15. Catalase (HMR_4227), EC 1.11.1.6
   2 3-hydroxyanthranilate + 4 O2 => Cinnavalininate + 2 Hydrogen peroxide + 4 H+ + 2 superoxide  (cytosol)
   Genes: SEEE9845_RS28970 or WP_000488349.1 or SEEE9845_RS27545 or WP_000019109.1

16. Picolinic Acid Decarboxylase (PCLAD), EC 4.1.1.45
   cis,cis-2-amino-3-(3-oxoprop-1-enyl)but-2-enedioate + H+ => 2-aminomuconate 6-semialdehyde(1-) + CO2  (cytosol)
   Genes: WP_001265689.1